De Novo Triacylglycerol Biosynthesis TG(14:0/22:5(7Z,10Z,13Z,16Z,19Z)/22:5(4Z,7Z,10Z,13Z,16Z)) (SMP0132220)

Organism: Mus musculus
Category: Metabolite Pathway / Metabolic

Summary:
A triglyceride (TG, triacylglycerol, TAG, or triacylglyceride) is an ester derived from glycerol and three fatty acids. Triglycerides are the main constituents of body fat in humans and other animals, as well as vegetable fat. They are also present in the blood to enable the bidirectional transference of adipose fat and blood glucose from the liver, and are a major component of human skin oils. (Wikipedia) De novo biosynthesis of triglycerides is also known as the phosphatidic acid pathway, and it is mainly associated with the liver and adipose tissue. All membrane-localized enzymes are coloured dark green in the image. First, dihydroxyacetone phosphate (or glycerone phosphate) from glycolysis is used by the cytosolic enzyme glycerol-3-phosphate dehydrogenase [NAD(+)] to synthesize sn-glycerol 3-phosphate. Second, the mitochondrial outer membrane enzyme glycerol-3-phosphate acyltransferase esterifies an acyl-group to the sn-1 position of sn-glycerol 3-phosphate to form 1-acyl-sn-glycerol 3-phosphate (lysophosphatidic acid or LPA). The next three steps are localized to the endoplasmic reticulum membrane. The enzyme 1-acyl-sn-glycerol-3-phosphate acyltransferase converts LPA into phosphatidic acid (1,2-diacyl-sn-glycerol 3-phosphate) by esterifying an acyl-group to the sn-2 position of the glycerol backbone. Next, magnesium-dependent phosphatidate phosphatase catalyzes the conversion of phosphatidic acid into diacylglycerol. Last, the enzyme diacylglycerol O-acyltransferase synthesizes triacylglycerol from diacylglycerol and a fatty acyl-CoA.

Reactions among these elements:
1. Dihydroxyacetone phosphate + NADH => Glycerol 3-phosphate + NAD; catalysed by Glycerol-3-phosphate dehydrogenase [NAD(+)], cytoplasmic (Gpd1)
2. Tetradecanoyl-CoA  + Glycerol 3-phosphate => Coenzyme A + LysoPA(14:0/0:0); catalysed by Glycerol-3-phosphate acyltransferase (Gpam), glycerol-3-phosphate acyltransferase
3. LysoPA(14:0/0:0) + Clupanodonoyl-CoA => Coenzyme A + PA(14:0/22:5(7Z,10Z,13Z,16Z,19Z)); catalysed by 1-Acyl-sn-glycerol-3-phosphate acyltransferase (Agpat2)
4. PA(14:0/22:5(7Z,10Z,13Z,16Z,19Z)) + Water => DG(14:0/22:5(7Z,10Z,13Z,16Z,19Z)/0:0) + Phosphate; catalysed by Phosphatidate phosphatase (Lpin1)
5. DG(14:0/22:5(7Z,10Z,13Z,16Z,19Z)/0:0) + Osbondoyl-CoA => TG(14:0/22:5(7Z,10Z,13Z,16Z,19Z)/22:5(4Z,7Z,10Z,13Z,16Z)) + Coenzyme A; catalysed by Diacylglycerol O-acyltransferase

Proteins:
Glycerol-3-phosphate dehydrogenase [NAD(+)], cytoplasmic (Gpd1, P13707)

Metabolites:
Clupanodonoyl-CoA; Coenzyme A; DG(14:0/22:5(7Z,10Z,13Z,16Z,19Z)/0:0); Dihydroxyacetone phosphate; Glycerol 3-phosphate; Hydrogen Ion; LysoPA(14:0/0:0); NAD; NADH; Osbondoyl-CoA; PA(14:0/22:5(7Z,10Z,13Z,16Z,19Z)); Phosphate; Tetradecanoyl-CoA ; TG(14:0/22:5(7Z,10Z,13Z,16Z,19Z)/22:5(4Z,7Z,10Z,13Z,16Z)); Water

References:
PMID 3027100, PMID 3755721, PMID 3015943, PMID 1721057, PMID 16682971, PMID 16141072, PMID 9299423, PMID 14656967, PMID 15367102, PMID 11792863, PMID 11138012, PMID 9789033